One subsystem of Lactobacillus salivarius strain An84 (Tjmoutinho/Lactobacillus), a genome-scale metabolic model of Ligilactobacillus salivarius: 3 reactions and 2 genes.
The model file names no subsystems; reactions are grouped by the subsystem or pathway that their identifiers have in BiGG, VMH, KEGG or MetaCyc, so a group may be only a fragment of its pathway.

reaction | equation | compartment | EC | gene rule | PMID
rxn03366 | H2O + NADP + 5-(2'-Formylethyl)-4,6-dihydroxypicolinate <-> NADPH + 2 H+ + 5-(2'-Carboxyethyl)-4,6-dihydroxypicolinate | cytosol | 1.2.1.- | 1624__SBML_DOTNSBML_DOT__peg_._700 | -
rxn03365 | H2O + NAD + 5-(2'-Formylethyl)-4,6-dihydroxypicolinate <-> NADH + 2 H+ + 5-(2'-Carboxyethyl)-4,6-dihydroxypicolinate | cytosol | 1.2.1.- | 1624__SBML_DOTNSBML_DOT__peg_._700 | -
Indole-3-acetamide amidohydrolase | H2O + Indole-3-acetamide -> NH3 + Indoleacetate | cytosol | 3.5.1.4 | 1624__SBML_DOTNSBML_DOT__peg_._1365 | -

Subsystem: Tryptophan metabolism